Path2Models BMID000000141087: Reactions with no subsystem (part 4 of 4)
Organism: Streptococcus salivarius (strain CCHSS3)
583 reactions and 361 genes.

- H(+) + NADH(2-) + a trans-2-enoyl-[acyl-carrier protein] ⇌ a 2,3,4-saturated fatty acyl-[acp] + NAD(+) in the intracellular. MNXR20330_i (EC 1.3.1.9), encoded by MetaCyc_GI6B_397_MONOMER.
- H(+) + NADH(2-) + a trans hexadecenoyl-[acp] ⇌ a palmitoyl-[acp] + NAD(+) in the intracellular. MNXR23954_i (EC 1.3.1.9), encoded by MetaCyc_GI6B_397_MONOMER.
- H(+) + NADH(2-) + a trans tetradec-2-enoyl-[acp] ⇌ a myristoyl-[acp] + NAD(+) in the intracellular. MNXR23953_i (EC 1.3.1.9), no gene assigned.
- H(+) + a myristoyl-[acp] + malonyl-CoA ⇌ CoA + CO(2) + a 3-oxo-palmitoyl-[acp] in the intracellular. MNXR63797_i (EC 2.3.1.41), encoded by MetaCyc_GI6B_395_MONOMER.
- CO(2) + a 3-oxo-palmitoyl-[acp] + holo-[acyl-carrier protein] ⇌ a myristoyl-[acp] + a malonyl-[acp] in the intracellular. MNXR37885_i (EC 2.3.1.41), no gene assigned.
- a cis-delta17-C36:1-[acp] + a malonyl-[acp] ⇌ a cis-delta19-3-oxo-C38:1-[acp] + CO(2) + holo-[acyl-carrier protein] in the intracellular. MNXR64009_i (EC 2.3.1.41), encoded by MetaCyc_GI6B_395_MONOMER.
- a cis-delta11-3-oxo-C30:1-[acp] + CO(2) + holo-[acyl-carrier protein] ⇌ a cis-delta9-C28:1-[acp] + a malonyl-[acp] in the intracellular. MNXR64020_i (EC 2.3.1.41), encoded by MetaCyc_GI6B_395_MONOMER.
- a cis-delta5-C24:1-[acp] + a malonyl-[acp] ⇌ a cis-delta7-3-oxo-C26:1-[acp] + CO(2) + holo-[acyl-carrier protein] in the intracellular. MNXR64045_i (EC 2.3.1.41), encoded by MetaCyc_GI6B_395_MONOMER.
- a cis-delta11-C30:1-[acp] + a malonyl-[acp] ⇌ a cis-delta13-3-oxo-C32:1-[acp] + CO(2) + holo-[acyl-carrier protein] in the intracellular. MNXR64034_i (EC 2.3.1.41), encoded by MetaCyc_GI6B_395_MONOMER.
- a cis-delta13-C32:1-[acp] + a malonyl-[acp] ⇌ a cis-delta15-3-oxo-C34:1-[acp] + CO(2) + holo-[acyl-carrier protein] in the intracellular. MNXR64047_i (EC 2.3.1.41), encoded by MetaCyc_GI6B_395_MONOMER.
- a cis-docos-3-enoyl-[acp] + a malonyl-[acp] ⇌ a cis-delta5-3-oxo-C24:1-[acp] + CO(2) + holo-[acyl-carrier protein] in the intracellular. MNXR64038_i (EC 2.3.1.41), encoded by MetaCyc_GI6B_395_MONOMER.
- CO(2) + a 3-oxoacyl-[acp] + holo-[acyl-carrier protein] ⇌ a malonyl-[acp] + acyl-[acyl-carrier protein] in the intracellular. MNXR61508_i (EC 2.3.1.41), encoded by MetaCyc_GI6B_395_MONOMER.
- CO(2) + an acetoacetyl-[acp] + holo-[acyl-carrier protein] ⇌ acetyl-[acyl-carrier protein] + a malonyl-[acp] in the intracellular. MNXR47463_i (EC 2.3.1.41), no gene assigned.
- H(+) + NADH(2-) + a trans-2-enoyl-[acyl-carrier protein] ⇌ NAD(+) + acyl-[acyl-carrier protein] in the intracellular. acyl-[acyl-carrier-protein]:NAD+ oxidoreductase (EC 1.3.1.9), encoded by MetaCyc_GI6B_397_MONOMER.
- H(+) + NADH(2-) + a trans-octadec-2-enoyl-[acp] ⇌ a stearoyl-[acp] + NAD(+) in the intracellular. MNXR23934_i (EC 1.3.1.9), no gene assigned.
- H(+) + NADH(2-) + a trans hex-2-enoyl-[acp] ⇌ a hexanoyl-[acp] + NAD(+) in the intracellular. MNXR23949_i (EC 1.3.1.9), no gene assigned.
- H(+) + a hexanoyl-[acp] + malonyl-CoA ⇌ CoA + CO(2) + a 3-oxo-octanoyl-[acp] in the intracellular. MNXR63793_i (EC 2.3.1.41), encoded by MetaCyc_GI6B_395_MONOMER.
- 2 H(+) + L-2-amino-3-oxobutanoate ⇌ ammonioacetone + CO(2) in the intracellular. R03758 (EC 1.1.1.103), no gene assigned.
- H(+) + NADH(2-) + a trans dodec-2-enoyl-[acp] ⇌ a dodecanoyl-[acp] + NAD(+) in the intracellular. MNXR23952_i (EC 1.3.1.9), no gene assigned.
- H(+) + isobutyryl-CoA + FAD ⇌ H(+) + FADH2 + methylacrylyl-CoA in the intracellular. MNXR62024_i (EC 1.3.8.-), no gene assigned.
- H2O + methylacrylyl-CoA ⇌ 3-hydroxy-2-methylpropanoyl-CoA(4-) in the intracellular. MNXR62029_i (EC 4.2.1.17), encoded by MetaCyc_GI6B_393_MONOMER or MetaCyc_GI6B_394_MONOMER.
- H(+) + CoA + 3-hydroxy-2-isobutyrate ⇌ 3-hydroxy-2-methylpropanoyl-CoA(4-) + H2O in the intracellular. 3-Hydroxy-2-methylpropanoyl-CoA hydrolase (EC 3.1.2.4), encoded by MetaCyc_GI6B_393_MONOMER.
- a cis-3-enoyl-CoA ⇌ a trans-2-enoyl-CoA in the intracellular. MNXR20332_i (EC 5.3.3.8), no gene assigned.
- 2-oxoglutarate + aromatic amino acid ⇌ L-glutamate + an aromatic oxo-acid in the intracellular. MNXR61606_i (EC 2.6.1.57), encoded by MetaCyc_GI6B_41_MONOMER.
- a 5,10-methylene-tetrahydrofolate + ATP + L-glutamate ⇌ a 5,10-methylene-tetrahydrofolate + ADP + phosphate in the intracellular. MNXR37935_i (EC 6.3.2.17), encoded by MetaCyc_GI6B_414_MONOMER or MetaCyc_GI6B_1607_MONOMER.
- ATP + an N10-formyl-tetrahydrofolate + L-glutamate ⇌ ADP + an N10-formyl-tetrahydrofolate + phosphate in the intracellular. MNXR37110_i (EC 6.3.2.17), encoded by MetaCyc_GI6B_414_MONOMER or MetaCyc_GI6B_1607_MONOMER.
- ADP + an N10-formyl-tetrahydrofolate + phosphate ⇌ a tetrahydrofolate-glutamate + ATP + formate in the intracellular. MNXR22734_i (EC 6.3.4.3), encoded by MetaCyc_GI6B_856_MONOMER.
- H2O + GTP ⇌ H(+) + formate + 7,8-dihydroneopterin 3'-triphosphate(4-) in the intracellular. GTP 7,8-8,9-dihydrolase (EC 3.5.4.16), encoded by MetaCyc_GI6B_1605_MONOMER.
- H2O + formyl-L-methionyl peptide ⇌ H(+) + formate + methionyl peptide in the intracellular. Formyl-L-methionyl peptide amidohydrolase (EC 3.5.1.88), encoded by MetaCyc_GI6B_192_MONOMER or MetaCyc_GI6B_435_MONOMER.
- H(+) + N(2)-formyl-N(1)-(5-phospho-D-ribosyl)glycinamide(2-) + ADP + phosphate ⇌ ATP + formate + N(1)-(5-phospho-D-ribosyl)glycinamide(1-) in the intracellular. glycinamide ribonucleotide transformylase (EC 2.1.2.-), encoded by MetaCyc_GI6B_59_MONOMER.
- a tetrahydrofolate-glutamate + ATP + L-glutamate ⇌ a tetrahydrofolate-glutamate + ADP + phosphate in the intracellular. MNXR37108_i (EC 6.3.2.17), encoded by MetaCyc_GI6B_414_MONOMER or MetaCyc_GI6B_1607_MONOMER.
- 5,10-methenyl-tetrahydropteroyl-[γ-Glu](n) + H2O ⇌ an N10-formyl-tetrahydrofolate in the intracellular. MNXR22733_i (EC 3.5.4.9), encoded by MetaCyc_GI6B_1439_MONOMER.
- H(+) + S-adenosyl-L-homocysteine + ubiquinol-8 ⇌ S-adenosyl-L-methionine + 3-demethylubiquinol-8 in the intracellular. MNXR1632_i (EC 2.1.1.64), no gene assigned.
- S-adenosyl-L-homocysteine + a methylated methyl acceptor ⇌ S-adenosyl-L-methionine + a demethylated methyl acceptor in the intracellular. MNXR49698_i (EC 2.1.1.-), no gene assigned.
- H(+) + 5-methylcytosine967 in 16S rRNA + S-adenosyl-L-homocysteine ⇌ cytosine967 in 16S rRNA + S-adenosyl-L-methionine in the intracellular. MNXR57390_i (EC 2.1.1.176), encoded by MetaCyc_GI6B_1026_MONOMER.
- H(+) + H2O + 8-oxo-dGTP ⇌ 2 H(+) + diphosphate(3-) + 8-oxo-dGMP in the intracellular. 8-oxo-dGTP diphosphohydrolase (EC 3.6.1.55), encoded by MetaCyc_GI6B_182_MONOMER or MetaCyc_GI6B_1449_MONOMER.
- diphosphate(3-) + RNA ⇌ RNA + ribonucleoside triphosphate in the intracellular. MNXR14612_i (EC 2.7.7.48, 2.7.7.6), encoded by MetaCyc_GI6B_179_MONOMER or MetaCyc_GI6B_585_MONOMER or MetaCyc_GI6B_1969_MONOMER or MetaCyc_GI6B_1970_MONOMER or MetaCyc_GI6B_1999_MONOMER.
- RNA + ribonucleoside diphosphate ⇌ RNA + phosphate in the intracellular. MNXR17217_i (EC 2.7.7.56, 2.7.7.8), encoded by MetaCyc_GI6B_427_MONOMER or MetaCyc_GI6B_116_MONOMER.
- RNA + H2O ⇌ a 3' phosphooligonucleotide + nucleoside 3'-phosphate in the intracellular. MNXR61660_i (EC 3.1.27.1, 3.1.27.5), encoded by MetaCyc_GI6B_1872_MONOMER.
- H2O + ribonucleoside triphosphate ⇌ 2 H(+) + ribonucleoside diphosphate + phosphate in the intracellular. NTP phosphohydrolase (EC 3.6.1.15, 3.6.4.13), encoded by MetaCyc_GI6B_281_MONOMER.
- H(+) + ATP + ribonucleoside diphosphate ⇌ ribonucleoside triphosphate + ADP in the intracellular. ATP:nucleoside-diphosphate phosphotransferase (EC 2.7.4.6), encoded by MetaCyc_GI6B_931_MONOMER.
- H(+) + canavaninosuccinate + diphosphate(3-) + AMP ⇌ O-ureidohomoserine + ATP + L-aspartate(1-) in the intracellular. MNXR20784_i (EC 6.3.4.5), encoded by MetaCyc_GI6B_1912_MONOMER.
- H2O + 8-oxo-GTP ⇌ H(+) + diphosphate(3-) + 8-oxo-GMP in the intracellular. MNXR9934_i (EC 3.5.4.25, 3.6.1.-, 3.6.1.19, 3.6.1.55, 3.6.1.56), no gene assigned.
- H(+) + an apo glycine-cleavage complex H protein + lipoate + ATP ⇌ diphosphate(3-) + AMP + a [glycine-cleavage complex H protein] N6-lipoyl-L-lysine in the intracellular. MNXR24114_i (EC 2.7.7.63), encoded by MetaCyc_GI6B_1035_MONOMER.
- a [lipoyl-carrier protein] N6-lipoyl-L-lysine + glycine cleavage system lipoyl carrier ⇌ a [glycine-cleavage complex H protein] N6-lipoyl-L-lysine + lipoylprotein in the intracellular. MNXR62752_i (EC 2.3.1.200), no gene assigned.
- AMP + a [glycine-cleavage complex H protein] N6-lipoyl-L-lysine ⇌ an apo glycine-cleavage complex H protein + lipoyl-AMP(1-) in the intracellular. MNXR62758_i (EC 2.7.7.63), encoded by MetaCyc_GI6B_1035_MONOMER.
- AMP + a [lipoyl-carrier protein] N6-lipoyl-L-lysine ⇌ lipoyl-AMP(1-) + lipoylprotein in the intracellular. MNXR63595_i (EC 2.7.7.63), encoded by MetaCyc_GI6B_1035_MONOMER.
- H2O + a [lipoyl-carrier protein] N6-lipoyl-L-lysine ⇌ lipoate + lipoylprotein in the intracellular. MNXR62751_i (EC 3.5.1.-), no gene assigned.
- a DNA containing 6-O-methylguanine + peptidyl-cysteine ⇌ DNA (without 6-O-methylguanine) + a protein-S-methyl-L-cysteine in the intracellular. MNXR61487_i (EC 2.1.1.63), encoded by MetaCyc_GI6B_1588_MONOMER.
- (5-hydroxyindol-3-yl)acetaldehyde + L-cysteine zwitterion ⇌ 5-hydroxyindole thiazolidine carboxylate + H2O in the intracellular. MNXR21031_i, no gene assigned.
- isocitrate(3-) ⇌ citrate in the intracellular. citrate hydroxymutase (EC 4.2.1.3), encoded by SALIVB_1288.
- (2S)-2-isopropylmalate(2-) ⇌ (2R,3S)-3-isopropylmalate(2-) in the intracellular. 3-isopropylmalate dehydratase (EC 4.2.1.33), encoded by SALIVB_1195 or SALIVB_1194 or MetaCyc_GI6B_1180_MONOMER or MetaCyc_GI6B_1181_MONOMER.
- H(+) + 2,4-dinitrophenyl-S-glutathione + Cl(-) ⇌ 1-chloro-2,4-dinitrobenzene + glutathione in the intracellular. MNXR61974_i (EC 2.5.1.18), encoded by MetaCyc_GI6B_830_MONOMER.
- glutathione + 4-hydroxynon-2-enal ⇌ 4-hydroxy-2-nonenal-glutathione conjugate in the intracellular. MNXR63158_i (EC 2.5.1.18), encoded by MetaCyc_GI6B_830_MONOMER.
- glutathione + RX ⇌ HX + a glutathione-toxin conjugate in the intracellular. MNXR20437_i (EC 2.5.1.18), encoded by MetaCyc_GI6B_830_MONOMER.
- 2 glutathione + an oxidized glutaredoxin ⇌ glutathione disulfide(2-) + a reduced glutaredoxin in the intracellular. MNXR20655_i (EC 1.8.4.-), no gene assigned.
- H2O + arsenite(1-) + an oxidized glutaredoxin ⇌ a reduced glutaredoxin + arsenate(2-) in the intracellular. MNXR24028_i (EC 1.20.4.1), encoded by MetaCyc_GI6B_1023_MONOMER or MetaCyc_GI6B_1587_MONOMER.
- purine ribonucleoside + arsenate(2-) ⇌ ribose-1-arsenate + purine nucleobase in the intracellular. MNXR37677_i (EC 2.4.2.1), encoded by MetaCyc_GI6B_1127_MONOMER or MetaCyc_GI6B_936_MONOMER or MetaCyc_GI6B_939_MONOMER.
- a purine 2'-deoxyribonucleoside: + phosphate ⇌ purine nucleobase + 2-deoxy-alpha-D-ribose 1-phosphate(2-) in the intracellular. RXN-14029, encoded by MetaCyc_GI6B_1127_MONOMER or MetaCyc_GI6B_936_MONOMER or MetaCyc_GI6B_939_MONOMER.
- purine ribonucleoside + phosphate ⇌ alpha-D-ribose 1-phosphate(2-) + purine nucleobase in the intracellular. MNXR37237_i (EC 2.4.2.1), encoded by MetaCyc_GI6B_1127_MONOMER or MetaCyc_GI6B_936_MONOMER or MetaCyc_GI6B_939_MONOMER.
- H(+) + pyrimidine nucleoside + phosphate ⇌ alpha-D-ribose 1-phosphate(2-) + pyrimidine nucleobase in the intracellular. MNXR62083_i (EC 2.4.2.2), encoded by MetaCyc_GI6B_862_MONOMER.
- H2O + 1,8-diazacyclotetradecane-2,9-dione ⇌ N-(6-aminohexanoyl)-6-aminohexanoic acid zwitterion in the intracellular. 1,8-Diazacyclotetradecane-2,9-dione lactamhydrolase (EC 3.5.2.12), encoded by MetaCyc_GI6B_1006_MONOMER.
- H2O + 4-coumaroyl-CoA ⇌ 3-(4-hydroxyphenyl)-3-hydroxy-propionyl-CoA in the intracellular. MNXR21330_i (EC 4.2.1.17), encoded by MetaCyc_GI6B_393_MONOMER or MetaCyc_GI6B_394_MONOMER.
- a cis-2-enoyl-CoA + H2O ⇌ a (3R)-3-hydroxyacyl-CoA in the intracellular. MNXR22956_i (EC 4.2.1.17), encoded by MetaCyc_GI6B_393_MONOMER or MetaCyc_GI6B_394_MONOMER.
- single-stranded DNA ⇌ a short RNA Segment in the intracellular. MNXR63873_i (EC 2.7.7.-), encoded by MetaCyc_GI6B_541_MONOMER.
- H2O + a (1→4)-β-D-xylan ⇌ xylotetraose in the intracellular. MNXR61727_i (EC 3.2.1.8), encoded by MetaCyc_GI6B_497_MONOMER.
- H2O + xylotetraose ⇌ beta-D-xylose in the intracellular. MNXR61705_i (EC 3.2.1.37), no gene assigned.
- H(+) + 3-isopropenyl-6-oxoheptanoate ⇌ 7-hydroxy-4-isopropenyl-7-methyloxepan-2-one in the intracellular. MNXR24096_i (EC 1.14.13.105), no gene assigned.
- (S)-4,5-dihydroxypentane-2,3-dione ⇌ (2S,4S)-2-methyl-2,4-dihydroxydihydrofuran-3-one in the intracellular. MNXR20792_i, no gene assigned.
- H2O + (2S,4S)-2-methyl-2,4-dihydroxydihydrofuran-3-one ⇌ (2S,4S)-2-methyl-2,3,3,4-tetrahydroxytetrahydrofuran in the intracellular. MNXR20794_i, no gene assigned.
- 2-acylglycerol ⇌ a monoacylglycerol in the intracellular. MNXR63184_i, no gene assigned.
- CMP + H2O ⇌ cytidine + phosphate in the intracellular. RXN-14026, encoded by MetaCyc_GI6B_186_MONOMER.
- H(+) + an aminated amine donor + vanillin ⇌ vanillylamine + a deaminated amine donor in the intracellular. MNXR63637_i (EC 2.6.1.-), encoded by MetaCyc_GI6B_356_MONOMER.
- a DNA segment ⇌ a DNA segment in reverse orientation in the intracellular. MNXR24194_i (EC 5.99.1.-), encoded by MetaCyc_GI6B_80_MONOMER.
- H2O + bleomycin ⇌ a deamido-bleomycin in the intracellular. MNXR61793_i (EC 3.4.22.40), encoded by MetaCyc_GI6B_258_MONOMER.
- H2O + myristoyl-CoA(4-) ⇌ H(+) + CoA + myristate in the intracellular. MNXR1986_i (EC 3.1.2.2, 3.1.2.20), encoded by MetaCyc_GI6B_244_MONOMER.
- H2O + decanoyl-CoA ⇌ H(+) + caprate + CoA in the intracellular. MNXR1984_i (EC 3.1.2.2, 3.1.2.20), no gene assigned.
- ADP + single-stranded DNA + phosphate ⇌ a supercoiled duplex DNA + ATP in the intracellular. MNXR63871_i, encoded by MetaCyc_GI6B_326_MONOMER or MetaCyc_GI6B_1014_MONOMER or MetaCyc_GI6B_1817_MONOMER or MetaCyc_GI6B_2088_MONOMER.
- an insertion sequence element IS30 ⇌ an insertion sequence IS30 with integrated transposon in the intracellular. MNXR24206_i (EC 2.7.7.-), encoded by MetaCyc_GI6B_38_MONOMER or MetaCyc_GI6B_39_MONOMER or MetaCyc_GI6B_458_MONOMER or MetaCyc_GI6B_468_MONOMER or MetaCyc_GI6B_669_MONOMER or MetaCyc_GI6B_681_MONOMER or MetaCyc_GI6B_713_MONOMER or MetaCyc_GI6B_714_MONOMER or MetaCyc_GI6B_788_MONOMER or MetaCyc_GI6B_995_MONOMER or MetaCyc_GI6B_996_MONOMER or MetaCyc_GI6B_1212_MONOMER or MetaCyc_GI6B_1306_MONOMER or MetaCyc_GI6B_1378_MONOMER or MetaCyc_GI6B_1417_MONOMER or MetaCyc_GI6B_1500_MONOMER or MetaCyc_GI6B_1576_MONOMER or MetaCyc_GI6B_1646_MONOMER or MetaCyc_GI6B_1647_MONOMER or MetaCyc_GI6B_1674_MONOMER or MetaCyc_GI6B_1791_MONOMER or MetaCyc_GI6B_1794_MONOMER or MetaCyc_GI6B_1879_MONOMER or MetaCyc_GI6B_2077_MONOMER.
- DNA combined with exogenous DNA to form a recombinational junction ⇌ resolution of recombinational junction formation of two intact strands in the intracellular. MNXR19655_i (EC 3.1.22.4), encoded by MetaCyc_GI6B_260_MONOMER or MetaCyc_GI6B_2044_MONOMER.
- H2O + lauroyl-CoA(4-) ⇌ H(+) + CoA + laurate in the intracellular. MNXR1985_i (EC 2.3.1.16, 3.1.2.2, 3.1.2.20), no gene assigned.
- H2O + 7H-purine ⇌ 2 H(+) + 8-hydroxypurine in the intracellular. MNXR23438_i, no gene assigned.
- H2O + 8-hydroxypurine ⇌ 6,8-dihydroxypurine in the intracellular. MNXR23439_i, no gene assigned.
- H2O + hypoxanthine ⇌ 6,8-dihydroxypurine in the intracellular. MNXR23436_i, no gene assigned.
- H2O + 6,8-dihydroxypurine ⇌ 4 H(+) + urate in the intracellular. MNXR63612_i, no gene assigned.
- H2O + phosphatidylglycerophosphate (1-octadecenoyl(9Z), 2-palmitoyl) ⇌ phosphate + 1-18:1-2-16:0-phosphatidylglycerol in the intracellular. MNXR62919_i (EC 3.1.3.27), encoded by MetaCyc_GI6B_239_MONOMER.
- AMP + RNase II substrate with no poly-A tail ⇌ RNase II poly-A substrate mRNA in the intracellular. MNXR24324_i (EC 3.1.13.1), encoded by MetaCyc_GI6B_1872_MONOMER.
- succinate(2-) + a menaquinone ⇌ a menaquinol + fumarate(2-) in the intracellular. MNXR52112_i (EC 1.3.5.4), no gene assigned.
- protoporphyrinogen(2-) + 3 a menaquinone ⇌ 3 a menaquinol + Protoporphyrin in the intracellular. MNXR63934_i (EC 1.3.5.3), no gene assigned.
- L-canavanine + fumarate(2-) ⇌ canavaninosuccinate in the intracellular. MNXR22505_i (EC 4.3.2.1), encoded by MetaCyc_GI6B_1911_MONOMER.
- acetoacetate + butanoyl-CoA ⇌ butyrate + acetoacetyl-CoA in the intracellular. MNXR61623_i (EC 2.8.3.9), no gene assigned.
- H2O + a tRNA precursor ⇌ mature tRNA + a single-stranded oligoribonucleotide in the intracellular. MNXR61653_i (EC 3.1.26.11), encoded by MetaCyc_GI6B_1133_MONOMER or MetaCyc_GI6B_1207_MONOMER or MetaCyc_GI6B_1664_MONOMER.
- a tRNA pseudouridine38-40 ⇌ a tRNA uridine38-40 in the intracellular. MNXR48354_i (EC 5.4.99.12), encoded by MetaCyc_GI6B_1021_MONOMER or MetaCyc_GI6B_154_MONOMER.
- 4-fluoro-L-threonine zwitterion + acetaldehyde ⇌ L-threonine zwitterion + fluoroacetaldehyde in the intracellular. fluoroacetaldehyde:L-threonine aldehydetransferase (EC 2.2.1.8), no gene assigned.
- 3-methyladenine + a DNA containing a purinic site ⇌ a DNA with alkylated adenine + H2O in the intracellular. MNXR24216_i (EC 3.2.2.20), encoded by MetaCyc_GI6B_78_MONOMER.
- cellodextrin ⇌ cellulose + H2O in the intracellular. MNXR49662_i (EC 3.2.1.4), encoded by MetaCyc_GI6B_1144_MONOMER.
- H(+) + N-acetyl-D-glucosamine 6-phosphate + ADP ⇌ N-acetyl-beta-D-glucosamine + ATP in the intracellular. MNXR20567_i (EC 2.7.1.59), no gene assigned.
- H(+) + ADP + a protein-L-tyrosine phosphate ⇌ ATP + a [protein]-L-tyrosine in the intracellular. MNXR19561_i (EC 2.7.10.1, 2.7.10.2), encoded by MetaCyc_GI6B_1098_MONOMER.
- H2O + a protein-L-tyrosine phosphate ⇌ a [protein]-L-tyrosine + phosphate in the intracellular. MNXR20666_i (EC 3.1.3.48), encoded by MetaCyc_GI6B_1100_MONOMER or MetaCyc_GI6B_2030_MONOMER.
- ATP + double-stranded DNA ⇌ a negatively supercoiled DNA + ADP + phosphate in the intracellular. MNXR61838_i (EC 5.99.1.3), encoded by MetaCyc_GI6B_511_MONOMER or MetaCyc_GI6B_822_MONOMER.
- a negatively supercoiled DNA ⇌ a relaxed DNA in the intracellular. MNXR20040_i (EC 5.99.1.2), encoded by MetaCyc_GI6B_1473_MONOMER or MetaCyc_GI6B_1477_MONOMER or MetaCyc_GI6B_921_MONOMER.
- sn-glycerol 1-phosphate(2-) + a diacylglycerol prolipoprotein ⇌ a prolipoprotein + sn-glycerol 3-phosphate(2-) in the intracellular. MNXR63856_i, encoded by MetaCyc_GI6B_1349_MONOMER.
- a prolipoprotein + H2O ⇌ a cleaved lipoprotein signal peptide + lipoprotein in the intracellular. MNXR61799_i (EC 3.4.23.36), encoded by MetaCyc_GI6B_1542_MONOMER or MetaCyc_GI6B_1568_MONOMER.
- H(+) + UDP + 2-(alpha-D-galactosyl)-sn-glycerol 3-phosphate(2-) ⇌ sn-glycerol 3-phosphate(2-) + UDP-alpha-D-galactose in the intracellular. UDP-galactose:sn-glycerol-3-phosphate 2-alpha-D-galactosyltransferase (EC 2.4.1.137), encoded by MetaCyc_GI6B_1097_MONOMER.
- H(+) + 6-O-(1-glycerylphosphonato)-N-acetyl-beta-D-mannosaminyl-(1->4)-N-acetyl-beta-D-glucosaminyl undecaprenyl diphosphate + CMP ⇌ N-acetyl-beta-D-mannosaminyl-(1->4)-N-acetyl-D-glucosaminyl undecaprenyl diphosphate + CDP-glycerol(2-) in the intracellular. MNXR64193_i (EC 2.7.8.-), no gene assigned.
- a prenyl-P-P-GlcNAc-ManNAc-P-Gro-(P-Gro)n + CDP-glycerol(2-) ⇌ a prenyl-P-P-GlcNAc-ManNAc-P-Gro-(P-Gro)n + CMP in the intracellular. MNXR24798_i (EC 2.7.8.12), no gene assigned.
- a prenyl-P-P-GlcNAc-ManNAc-P-Gro-(P-Gro)m-(Glc)n + UDP ⇌ a prenyl-P-P-GlcNAc-ManNAc-P-Gro-(P-Gro)n + UDP-D-glucose(2-) in the intracellular. MNXR64194_i (EC 2.4.1.52), encoded by MetaCyc_GI6B_627_MONOMER.
- H(+) + UDP + O-alpha-D-glucosyl poly(glycerol phosphate) polymer ⇌ UDP-D-glucose(2-) + poly(glycerol phosphate) in the intracellular. MNXR61582_i (EC 2.4.1.52), encoded by MetaCyc_GI6B_627_MONOMER.
- H2O + Asn-tRNA(Asn) ⇌ 2 H(+) + L-asparagine zwitterion + tRNA(Asn) in the intracellular. MNXR62606_i (EC 3.1.1.29), encoded by MetaCyc_GI6B_5_MONOMER.
- H2O + N-substituted aminoacyl-tRNA ⇌ an N-substituted amino acid + polynucleotide in the intracellular. MNXR61873_i (EC 3.1.1.29), encoded by MetaCyc_GI6B_5_MONOMER.
- H2O + an (S)-2-haloacid ⇌ (R)-2-hydroxyacid + halide in the intracellular. MNXR61477_i (EC 3.8.1.10, 3.8.1.2), encoded by MetaCyc_GI6B_797_MONOMER.
- glycolaldehyde + 2-amino-6-(hydroxymethyl)-7,8-dihydropteridin-4-ol ⇌ 7,8-dihydromonapterin in the intracellular. MNXR62226_i (EC 4.1.2.25), encoded by MetaCyc_GI6B_1602_MONOMER.
- H(+) + ADP + an N-acyl-D-mannosamine 6-phosphate ⇌ ATP + an N-acyl-D-mannosamine in the intracellular. MNXR20574_i (EC 2.7.1.60), encoded by MetaCyc_GI6B_1592_MONOMER.
- S-methyl-5-thio-D-ribulose 1-phosphate(2-) ⇌ 1-methylthio-xylulose 5-phosphate: C6H11O7PS in the intracellular. RXN-14006, no gene assigned.
- (6S)-5,6,7,8-tetrahydrofolate + N-formylmethionyl-tRNA(fMet) ⇌ 10-formyltetrahydrofolate(2-) + L-methionyl-tRNA(fMet) in the intracellular. MNXR62026_i (EC 2.1.2.9), encoded by MetaCyc_GI6B_587_MONOMER.
- H(+) + guanosine 3',5'-bis(diphosphate) + AMP ⇌ ATP + GDP(2-) in the intracellular. MNXR55552_i (EC 2.7.6.5), encoded by MetaCyc_GI6B_188_MONOMER or MetaCyc_GI6B_440_MONOMER or MetaCyc_GI6B_568_MONOMER.
- H2O + dGDP + an oxidized NrdH glutaredoxin-like protein ⇌ GDP(2-) + a reduced NrdH glutaredoxin-like protein in the intracellular. MNXR63988_i (EC 1.17.4.-), no gene assigned.
- H2O + dADP + an oxidized NrdH glutaredoxin-like protein ⇌ ADP + a reduced NrdH glutaredoxin-like protein in the intracellular. MNXR63987_i (EC 1.17.4.-), no gene assigned.
- CDP + an oxidized NrdH glutaredoxin-like protein ⇌ H2O + dCDP + a reduced NrdH glutaredoxin-like protein in the intracellular. MNXR62119_i (EC 1.17.4.-), no gene assigned.
- UDP + a reduced NrdH glutaredoxin-like protein ⇌ H2O + dUDP + an oxidized NrdH glutaredoxin-like protein in the intracellular. MNXR63986_i (EC 1.17.4.-), no gene assigned.
- peptidylproline (ω = 180) ⇌ peptidylproline (ω = 0) in the intracellular. MNXR49336_i (EC 5.2.1.8), encoded by MetaCyc_GI6B_1425_MONOMER or MetaCyc_GI6B_1548_MONOMER.
- a (R)-3-hydroxycerotoyl-[acp] ⇌ a trans-hexacos-2-enoyl-[acp] + H2O in the intracellular. MNXR20822_i (EC 2.3.1.-), no gene assigned.
- H(+) + serine zwitterion + phosphate ⇌ H(+) + O-phosphonatooxyserine(2-) + H2O in the intracellular. MNXR56429_i (EC 3.1.3.3), encoded by MetaCyc_GI6B_513_MONOMER.
- H2O + benzyl-6-hydroxy-2-cyclohexene-on-oyl ⇌ H(+) + benzyl alcohol + 6-hydroxy-2-cyclohexen-one-carboxylate in the intracellular. MNXR22022_i (EC 3.1.1.1), encoded by MetaCyc_GI6B_1514_MONOMER.
- H2O + salicyl-6-hydroxy-2-cyclohexene-on-oyl ⇌ H(+) + salicyl alcohol + 6-hydroxy-2-cyclohexen-one-carboxylate in the intracellular. MNXR22021_i (EC 3.1.1.1), encoded by MetaCyc_GI6B_1514_MONOMER.
- H2O + 1D-myo-inositol (2) monophosphate ⇌ myo-inositol + phosphate in the intracellular. MNXR63326_i, no gene assigned.
- myo-inositol + D-galactosylononitol ⇌ 1D-4-O-methyl-myo-inositol + galactinol in the intracellular. MNXR63492_i (EC 2.4.1.-), encoded by MetaCyc_GI6B_1097_MONOMER.
- H2O + myo-inositol monophosphate ⇌ myo-inositol + phosphate in the intracellular. MNXR37344_i (EC 3.1.3.25), encoded by MetaCyc_GI6B_1025_MONOMER.
- H2O + 1D-myo-inositol 6-phosphate(2-) ⇌ myo-inositol + phosphate in the intracellular. MNXR58022_i (EC 3.1.3.25), no gene assigned.
- myo-inositol + phosphate ⇌ 1D-myo-inositol (5)-monophosphate + H2O in the intracellular. MNXR62244_i (EC 3.1.3.25), no gene assigned.
- H2O + an all-trans-retinyl ester ⇌ oleate + all-trans-retinol in the intracellular. MNXR22237_i (EC 3.1.1.1), encoded by MetaCyc_GI6B_1514_MONOMER.
- a (R)-3-hydroxylignoceroyl-[acp] ⇌ a trans-tetracos-2-enoyl-[acp] + H2O in the intracellular. MNXR24544_i (EC 2.3.1.-), no gene assigned.
- a (R)-3-hydroxyarachidoyl-[acp] ⇌ a trans-eicos-2-enoyl-[acp] + H2O in the intracellular. MNXR24494_i (EC 2.3.1.-), no gene assigned.
- (6R)-5,10-methenyltetrahydrofolate + ADP + phosphate ⇌ (6S)-5-formyltetrahydrofolate(2-) + ATP in the intracellular. MNXR2316_i (EC 6.3.3.2), encoded by MetaCyc_GI6B_1937_MONOMER.
- a cis-Δ3-decenoyl-[acp] ⇌ a trans-Δ2-decenoyl-[acp] in the intracellular. MNXR20037_i (EC 5.3.3.14), no gene assigned.
- a DNA containing a apyrimidinic site ⇌ a damaged DNA pyrimidine in the intracellular. MNXR24138_i (EC 4.2.99.18), encoded by MetaCyc_GI6B_1199_MONOMER or MetaCyc_GI6B_1431_MONOMER.
- beta-nicotinamide D-riboside + a quinol ⇌ a quinone + 1-(beta-D-ribofuranosyl)-1,4-dihydronicotinamide in the intracellular. 1-(beta-D-ribofuranosyl)-1,4-dihydronicotinamide:quinone oxidoreductase (EC 1.10.99.2), encoded by MetaCyc_GI6B_1906_MONOMER.
- a 3'-terminal unsaturated sugar + a 5'-phosphopolynucleotide ⇌ a DNA containing abasic site in the intracellular. MNXR20028_i (EC 4.2.99.18), encoded by MetaCyc_GI6B_1199_MONOMER or MetaCyc_GI6B_1431_MONOMER.
- 5S rRNA precursor + 2 H2O ⇌ a mature 5S-rRNA + 2 oligonucleotide in the intracellular. MNXR61658_i (EC 3.1.26.8), encoded by MetaCyc_GI6B_1892_MONOMER.
- (S)-4,5-dihydroxypentane-2,3-dione ⇌ (2R,4S)-2-methyl-2,4-dihydroxydihydrofuran-3-one in the intracellular. MNXR62124_i, no gene assigned.
- H2O + (2R,4S)-2-methyl-2,4-dihydroxydihydrofuran-3-one ⇌ (2R,4S)-2-methyltetrahydrofuran-2,3,3,4-tetrol in the intracellular. MNXR62125_i, no gene assigned.
- double-stranded DNA ⇌ a 5'-phosphooligonucleotide in the intracellular. MNXR63859_i (EC 3.1.11.5), encoded by MetaCyc_GI6B_1792_MONOMER or MetaCyc_GI6B_1793_MONOMER or MetaCyc_GI6B_1865_MONOMER.
- 2 H2O + 2 a phenoxyl radical of a phenolic donor ⇌ a phenolic donor + hydrogen peroxide in the intracellular. MNXR20621_i (EC 1.11.1.7), encoded by MetaCyc_GI6B_1049_MONOMER.
- H2O + phenoxy radical VI ⇌ phenoxy radical VIII + hydrogen peroxide in the intracellular. MNXR21219_i (EC 1.11.2.-), encoded by MetaCyc_GI6B_1049_MONOMER.
- H2O + phenoxy radical VI ⇌ 2 H(+) + phenoxy radical VII + hydrogen peroxide in the intracellular. MNXR21218_i (EC 1.11.2.-), encoded by MetaCyc_GI6B_1049_MONOMER.
- H2O + 4-hydroxy-2-nonenal-[Cys-Gly] conjugate ⇌ glycine + 4-hydroxy-2-nonenal-[L-Cys] conjugate in the intracellular. MNXR63160_i (EC 3.4.11.2), no gene assigned.
- S-alkyl-L-cysteine + glycine ⇌ a [Cys-Gly]-S-conjugate + H2O in the intracellular. MNXR36124_i (EC 3.4.11.2), encoded by MetaCyc_GI6B_1033_MONOMER.
- GlcNAc-1,6-anhMurNAc-L-Ala-γ-D-Glu-DAP-D-Ala + H2O ⇌ N-acetyl-β-D-glucosamine(anhydrous)-N-acetylmuramate + L-alanyl-gamma-D-glutamyl-meso-diaminopimelate-D-alanine in the intracellular. MNXR24228_i (EC 3.5.1.28), encoded by MetaCyc_GI6B_148_MONOMER or MetaCyc_GI6B_892_MONOMER or MetaCyc_GI6B_1326_MONOMER.
- glycine + L-tyrosine zwitterion + L-aspartate(1-) + L-lysinium(1+) + L-threonine zwitterion + L-isoleucine zwitterion + L-leucine zwitterion + L-valine zwitterion + L-argininium(1+) + L-asparagine zwitterion + glutamate(1-) + L-glutamine zwitterion + L-proline + L-histidine zwitterion + L-alanine zwitterion + L-serine + L-cysteine zwitterion + L-methionine zwitterion + L-phenylalanine + L-tryptophan zwitterion + AMP + GMP(3-) + CMP + UMP(2-) + dAMP + dGMP(2-) + dCMP(2-) + dTMP + glycogen + ATP → ADP + phosphate + biomass in the biomass. BIOMASS_REACTION, no gene assigned.
- H2O + a phosphoprotein ⇌ protein polypeptide chain + phosphate in the intracellular. Phosphoprotein phosphohydrolase (EC 3.1.3.16), encoded by MetaCyc_GI6B_589_MONOMER or MetaCyc_GI6B_2033_MONOMER.
- ATP + protein polypeptide chain ⇌ a phosphoprotein + ADP in the intracellular. ATP:protein phosphotransferase (EC 2.7.1.13, 2.7.11.1, 2.7.11.10, 2.7.11.11, 2.7.11.12, 2.7.11.13, 2.7.11.17, 2.7.11.21, 2.7.11.22, 2.7.11.24, 2.7.11.25, 2.7.11.30, 2.7.11.8, 2.7.11.9, 2.7.12.1, 2.7.12.2), encoded by MetaCyc_GI6B_1350_MONOMER or MetaCyc_GI6B_590_MONOMER.
- H2O + beta-D-fructofuranoside ⇌ beta-D-fructofuranose + beta-D-fructofuranoside in the intracellular. MNXR63848_i (EC 3.2.1.26), encoded by MetaCyc_GI6B_1827_MONOMER.
- polypeptide ⇌ 2 polypeptide in the intracellular. MNXR19827_i (EC 3.4.11.-, 3.4.11.2, 3.4.21.-), encoded by MetaCyc_GI6B_1078_MONOMER or MetaCyc_GI6B_1033_MONOMER.
- hydrogen peroxide + 2 Betanidin ⇌ betanidin quinone + 2 H2O + Betanidin in the intracellular. MNXR63593_i (EC 1.11.1.7), encoded by MetaCyc_GI6B_1049_MONOMER.